Path2Models BMID000000141078: Citrate cycle (TCA cycle)
Organism: Sanguibacter keddieii (strain ATCC 51767 / DSM 10542 / NCFB 3025 / ST-74)
26 reactions and 46 genes.
The model assigns no subsystems; reactions are grouped by the KEGG pathway of their KEGG reaction, so a group may be only a fragment of its pathway. Arrows are two-way because the pipeline did not curate directions.

reaction | equation | compartment | EC | gene rule | PMID
MNXR5404_i: oxalosuccinate carboxy-lyase (2-oxoglutarate-forming) | H(+) + oxalatosuccinate(3-) <-> CO(2) + 2-oxoglutarate | intracellular | 1.1.1.41, 1.1.1.42, 4.1.1.- | Sked_37720 or MetaCyc_GHD3_3766_MONOMER | -
MNXR59171_i: R00621 | 2 H(+) + 2-oxoglutarate + Thiamine diphosphate <-> CO(2) + 3-Carboxy-1-hydroxypropyl-ThPP | intracellular | 1.2.4.2 | Sked_09540 or Sked_15460 or Sked_15470 or Sked_25570 or Sked_37510 | -
MNXR59473_i: R03316 | [Dihydrolipoyllysine-residue succinyltransferase] S-succinyldihydrolipoyllysine + Thiamine diphosphate <-> 3-Carboxy-1-hydroxypropyl-ThPP + Enzyme N6-(lipoyl)lysine | intracellular | 1.2.4.2 | Sked_09540 or Sked_15460 or Sked_15470 or Sked_25570 or Sked_37510 | -
MNXR59470_i: R03270 | H(+) + [Dihydrolipoyllysine-residue acetyltransferase] S-acetyldihydrolipoyllysine + Thiamine diphosphate <-> 2-Hydroxyethyl-ThPP + Enzyme N6-(lipoyl)lysine | intracellular | 1.2.4.1 | Sked_14140 or Sked_18830 or Sked_18840 or Sked_35860 or Sked_35870 or Sked_15470 or Sked_18850 or Sked_25570 or Sked_35850 or Sked_37510 | -
MNXR59103_i: pyruvate:thiamin diphosphate acetaldehydetransferase (decarboxylating) | H(+) + H(+) + pyruvate + Thiamine diphosphate <-> CO(2) + 2-Hydroxyethyl-ThPP | intracellular | 1.2.4.1, 2.2.1.6, 4.1.1.1 | Sked_14140 or Sked_18830 or Sked_18840 or Sked_35860 or Sked_35870 or Sked_10680 or Sked_10690 or Sked_15470 or Sked_18850 or Sked_25570 or Sked_35850 or Sked_37510 or MetaCyc_GHD3_140_MONOMER or MetaCyc_GHD3_1879_MONOMER or MetaCyc_GHD3_2552_MONOMER or MetaCyc_GHD3_3580_MONOMER or MetaCyc_GHD3_3581_MONOMER or MetaCyc_GHD3_3745_MONOMER or MetaCyc_GHD3_1411_MONOMER or MetaCyc_GHD3_1880_MONOMER | -
MNXR55831_i: GTP:oxaloacetate carboxy-lyase (adding GTP;phosphoenolpyruvate-forming) | H(+) + oxaloacetate + GTP <-> CO(2) + GDP(2-) + phosphoenolpyruvate | intracellular | 4.1.1.32 | Sked_06760 or Sked_30020 or MetaCyc_GHD3_2997_MONOMER or MetaCyc_GHD3_674_MONOMER | -
MNXR57656_i: ITP:oxaloacetate carboxy-lyase (adding ITP; phosphoenolpyruvate-forming) | H(+) + CO(2) + phosphoenolpyruvate + IDP <-> ITP(3-) + oxaloacetate | intracellular | 4.1.1.32, 4.1.1.49 | Sked_06760 or Sked_30020 | -
MNXR59181_i: Succinate:CoA ligase (IDP-forming) | H(+) + phosphate + IDP + succinyl-CoA(5-) <-> CoA + succinate(2-) + ITP(3-) | intracellular | 6.2.1.4 | Sked_28150 or Sked_28160 | -
MNXR4958_i: Succinate:CoA ligase (ADP-forming) | ADP + phosphate + succinyl-CoA(5-) <-> CoA + succinate(2-) + ATP | intracellular | 6.2.1.4, 6.2.1.5 | Sked_28150 or Sked_28160 | -
MNXR55927_i: Succinate:CoA ligase (GDP-forming) | H(+) + CoA + succinate(2-) + GTP <-> GDP(2-) + phosphate + succinyl-CoA(5-) | intracellular | 6.2.1.4 | Sked_28150 or Sked_28160 | -
MNXR15076_i: succinyl-CoA:enzyme N6-(dihydrolipoyl)lysine S-succinyltransferase | dihydrolipoylprotein + succinyl-CoA(5-) <-> CoA + [Dihydrolipoyllysine-residue succinyltransferase] S-succinyldihydrolipoyllysine | intracellular | 2.3.1.61 | Sked_15460 or Sked_09540 or Sked_15470 or Sked_25570 or Sked_37510 | -
MNXR3972_i: 2-oxoglutarate:ferredoxin oxidoreductase (decarboxylating) | 2 H(+) + CO(2) + 2 reduced ferredoxin + succinyl-CoA(5-) <-> CoA + 2 oxidized ferredoxin + 2-oxoglutarate | intracellular | 1.2.7.3 | Sked_09540 or Sked_15460 or Sked_15470 or Sked_25570 or Sked_37510 | -
MNXR31728_i: Isocitrate:NAD+ oxidoreductase (decarboxylating) | NAD(+) + isocitrate(3-) <-> NADH(2-) + CO(2) + 2-oxoglutarate | intracellular | 1.1.1.286, 1.1.1.41 | Sked_37720 | -
MNXR56605_i: pyruvate:ferredoxin 2-oxidoreductase (CoA-acetylating) | H(+) + CO(2) + reduced ferredoxin + acetyl-CoA(4-) <-> CoA + oxidized ferredoxin + pyruvate | intracellular | 1.2.7.-, 1.2.7.1 | Sked_14140 or Sked_15470 or Sked_16330 or Sked_18830 or Sked_18840 or Sked_18850 or Sked_25570 or Sked_35850 or Sked_35860 or Sked_35870 or Sked_37510 | -
MNXR4112_i: Pyruvate:carbon-dioxide ligase (ADP-forming) | pyruvate + ATP + bicarbonate <-> H(+) + oxaloacetate + ADP + phosphate | intracellular | 6.4.1.1 | Sked_18300 or MetaCyc_GHD3_1826_MONOMER or MetaCyc_GHD3_2545_MONOMER | -
MNXR1298_i: acetyl-CoA:oxaloacetate C-acetyltransferase (thioester-hydrolysing) | H2O + acetyl-CoA(4-) + oxaloacetate <-> H(+) + CoA + citrate | intracellular | 2.3.3.1, 2.3.3.3, 4.1.3.7 | Sked_25990 or MetaCyc_GHD3_2594_MONOMER | -
MNXR443_i: citrate hydro-lyase (cis-aconitate-forming) | H2O + cis-aconitate(3-) <-> citrate | intracellular | 4.2.1.3, 4.2.1.4 | Sked_16250 or MetaCyc_GHD3_1622_MONOMER | -
MNXR389_i: acetyl-CoA:oxaloacetate C-acetyltransferase [(pro-S)-carboxymethyl-forming, ADP-phosphorylating] | CoA + citrate + ATP <-> acetyl-CoA(4-) + oxaloacetate + ADP + phosphate | intracellular | 2.3.3.8, 4.1.3.6 | Sked_25990 | -
MNXR15075_i: acetyl-CoA:enzyme N6-(dihydrolipoyl)lysine S-acetyltransferase | dihydrolipoylprotein + acetyl-CoA(4-) <-> CoA + [Dihydrolipoyllysine-residue acetyltransferase] S-acetyldihydrolipoyllysine | intracellular | 2.3.1.12 | Sked_18850 or Sked_35850 or Sked_14140 or Sked_15470 or Sked_18830 or Sked_18840 or Sked_25570 or Sked_35860 or Sked_35870 or Sked_37510 | -
MNXR3464_i: (S)-malate:NAD+ oxidoreductase | H(+) + NADH(2-) + oxaloacetate <-> NAD(+) + (S)-malate | intracellular | 1.1.1.299, 1.1.1.37, 1.1.1.38 | Sked_28070 or MetaCyc_GHD3_2802_MONOMER | -
MNXR2338_i: (S)-malate hydro-lyase (fumarate-forming) | H2O + fumarate(2-) <-> (S)-malate | intracellular | 4.2.1.2 | Sked_26470 or MetaCyc_GHD3_2642_MONOMER | -
MNXR60456_i: enzyme N6-(dihydrolipoyl)lysine:NAD+ oxidoreductase | H(+) + NADH(2-) + Enzyme N6-(lipoyl)lysine <-> dihydrolipoylprotein + NAD(+) | intracellular | 1.8.1.4 | Sked_15470 or Sked_25570 or Sked_37510 or Sked_09540 or Sked_15460 or Sked_14140 or Sked_18830 or Sked_18840 or Sked_18850 or Sked_35850 or Sked_35860 or Sked_35870 | -
MNXR4383_i: ATP:oxaloacetate carboxy-lyase (transphosphorylating;phosphoenolpyruvate-forming) | CO(2) + ADP + phosphoenolpyruvate <-> ATP + oxaloacetate | intracellular | 4.1.1.49 | Sked_06760 or Sked_30020 or MetaCyc_GHD3_2997_MONOMER | -
MNXR35686_i: Succinate:ubiquinone oxidoreductase | succinate(2-) + Ubiquinone <-> Ubiquinol + fumarate(2-) | intracellular | 1.3.5.1 | Sked_25800 or Sked_25810 or Sked_25820 or Sked_25830 | -
MNXR35657_i: Isocitrate:NADP+ oxidoreductase | H(+) + oxalatosuccinate(3-) + NADPH <-> NADP(+) + isocitrate(3-) | intracellular | 1.1.1.42 | Sked_37720 | -
MNXR30609_i: isocitrate hydro-lyase (cis-aconitate-forming) | H2O + cis-aconitate(3-) <-> isocitrate(3-) | intracellular | 4.2.1.3 | Sked_16250 | -